Exchange and demand reactions in an organism or community that the file does not name (part 3 of 7)
Subsystem of modelKMX_hLF (edkerk/pcSecYeastSpecies), a genome-scale metabolic model of an organism or community that the file does not name. It holds 10906 reactions.

Boundary reactions, cytoplasm, leaves the system: r 1316 1 fwd complex; r 1316 1 rvs complex; r 1316 2 fwd complex; r 1316 2 rvs complex; r 1317 1 fwd complex; r 1317 1 rvs complex; r 1317 2 fwd complex; r 1317 2 rvs complex; r 1318 1 complex; r 1318 10 complex; r 1318 11 complex; r 1318 12 complex; r 1318 13 complex; r 1318 14 complex; r 1318 15 complex; r 1318 16 complex; r 1318 17 complex; r 1318 18 complex; r 1318 19 complex; r 1318 2 complex; r 1318 20 complex; r 1318 21 complex; r 1318 22 complex; r 1318 23 complex; r 1318 24 complex; r 1318 25 complex; r 1318 26 complex; r 1318 27 complex; r 1318 28 complex; r 1318 29 complex; r 1318 3 complex; r 1318 4 complex; r 1318 5 complex; r 1318 6 complex; r 1318 7 complex; r 1318 8 complex; r 1318 9 complex; r 1319 10 fwd complex; r 1319 10 rvs complex; r 1319 11 fwd complex; r 1319 11 rvs complex; r 1319 12 fwd complex; r 1319 12 rvs complex; r 1319 13 fwd complex; r 1319 13 rvs complex; r 1319 14 fwd complex; r 1319 14 rvs complex; r 1319 15 fwd complex; r 1319 15 rvs complex; r 1319 16 fwd complex; r 1319 16 rvs complex; r 1319 17 fwd complex; r 1319 17 rvs complex; r 1319 18 fwd complex; r 1319 18 rvs complex; r 1319 19 fwd complex; r 1319 19 rvs complex; r 1319 1 fwd complex; r 1319 1 rvs complex; r 1319 20 fwd complex; r 1319 20 rvs complex; r 1319 21 fwd complex; r 1319 21 rvs complex; r 1319 22 fwd complex; r 1319 22 rvs complex; r 1319 23 fwd complex; r 1319 23 rvs complex; r 1319 24 fwd complex; r 1319 24 rvs complex; r 1319 25 fwd complex; r 1319 25 rvs complex; r 1319 26 fwd complex; r 1319 26 rvs complex; r 1319 27 fwd complex; r 1319 27 rvs complex; r 1319 28 fwd complex; r 1319 28 rvs complex; r 1319 29 fwd complex; r 1319 29 rvs complex; r 1319 2 fwd complex; r 1319 2 rvs complex; r 1319 3 fwd complex; r 1319 3 rvs complex; r 1319 4 fwd complex; r 1319 4 rvs complex; r 1319 5 fwd complex; r 1319 5 rvs complex; r 1319 6 fwd complex; r 1319 6 rvs complex; r 1319 7 fwd complex; r 1319 7 rvs complex; r 1319 8 fwd complex; r 1319 8 rvs complex; r 1319 9 fwd complex; r 1319 9 rvs complex; r 1320 1 complex; r 1320 2 complex; r 1320 3 complex; r 1320 4 complex; r 1320 5 complex; r 1320 6 complex; r 1321 10 fwd complex; r 1321 10 rvs complex; r 1321 11 fwd complex; r 1321 11 rvs complex; r 1321 12 fwd complex; r 1321 12 rvs complex; r 1321 13 fwd complex; r 1321 13 rvs complex; r 1321 14 fwd complex; r 1321 14 rvs complex; r 1321 15 fwd complex; r 1321 15 rvs complex; r 1321 16 fwd complex; r 1321 16 rvs complex; r 1321 17 fwd complex; r 1321 17 rvs complex; r 1321 18 fwd complex; r 1321 18 rvs complex; r 1321 19 fwd complex; r 1321 19 rvs complex; r 1321 1 fwd complex; r 1321 1 rvs complex; r 1321 20 fwd complex; r 1321 20 rvs complex; r 1321 21 fwd complex; r 1321 21 rvs complex; r 1321 22 fwd complex; r 1321 22 rvs complex; r 1321 23 fwd complex; r 1321 23 rvs complex; r 1321 24 fwd complex; r 1321 24 rvs complex; r 1321 25 fwd complex; r 1321 25 rvs complex; r 1321 2 fwd complex; r 1321 2 rvs complex; r 1321 3 fwd complex; r 1321 3 rvs complex; r 1321 4 fwd complex; r 1321 4 rvs complex; r 1321 5 fwd complex; r 1321 5 rvs complex; r 1321 6 fwd complex; r 1321 6 rvs complex; r 1321 7 fwd complex; r 1321 7 rvs complex; r 1321 8 fwd complex; r 1321 8 rvs complex; r 1321 9 fwd complex.

Boundary reactions, cytoplasm, leaves the system: r 1321 9 rvs complex; r 1322 1 complex; r 1322 10 complex; r 1322 11 complex; r 1322 12 complex; r 1322 13 complex; r 1322 14 complex; r 1322 15 complex; r 1322 2 complex; r 1322 3 complex; r 1322 4 complex; r 1322 5 complex; r 1322 6 complex; r 1322 7 complex; r 1322 8 complex; r 1322 9 complex; r 1323 10 fwd complex; r 1323 10 rvs complex; r 1323 11 fwd complex; r 1323 11 rvs complex; r 1323 12 fwd complex; r 1323 12 rvs complex; r 1323 13 fwd complex; r 1323 13 rvs complex; r 1323 14 fwd complex; r 1323 14 rvs complex; r 1323 15 fwd complex; r 1323 15 rvs complex; r 1323 16 fwd complex; r 1323 16 rvs complex; r 1323 17 fwd complex; r 1323 17 rvs complex; r 1323 18 fwd complex; r 1323 18 rvs complex; r 1323 19 fwd complex; r 1323 19 rvs complex; r 1323 1 fwd complex; r 1323 1 rvs complex; r 1323 20 fwd complex; r 1323 20 rvs complex; r 1323 21 fwd complex; r 1323 21 rvs complex; r 1323 22 fwd complex; r 1323 22 rvs complex; r 1323 23 fwd complex; r 1323 23 rvs complex; r 1323 24 fwd complex; r 1323 24 rvs complex; r 1323 25 fwd complex; r 1323 25 rvs complex; r 1323 2 fwd complex; r 1323 2 rvs complex; r 1323 3 fwd complex; r 1323 3 rvs complex; r 1323 4 fwd complex; r 1323 4 rvs complex; r 1323 5 fwd complex; r 1323 5 rvs complex; r 1323 6 fwd complex; r 1323 6 rvs complex; r 1323 7 fwd complex; r 1323 7 rvs complex; r 1323 8 fwd complex; r 1323 8 rvs complex; r 1323 9 fwd complex; r 1323 9 rvs complex; r 1324 10 fwd complex; r 1324 10 rvs complex; r 1324 11 fwd complex; r 1324 11 rvs complex; r 1324 12 fwd complex; r 1324 12 rvs complex; r 1324 13 fwd complex; r 1324 13 rvs complex; r 1324 14 fwd complex; r 1324 14 rvs complex; r 1324 15 fwd complex; r 1324 15 rvs complex; r 1324 16 fwd complex; r 1324 16 rvs complex; r 1324 17 fwd complex; r 1324 17 rvs complex; r 1324 18 fwd complex; r 1324 18 rvs complex; r 1324 19 fwd complex; r 1324 19 rvs complex; r 1324 1 fwd complex; r 1324 1 rvs complex; r 1324 20 fwd complex; r 1324 20 rvs complex; r 1324 21 fwd complex; r 1324 21 rvs complex; r 1324 22 fwd complex; r 1324 22 rvs complex; r 1324 23 fwd complex; r 1324 23 rvs complex; r 1324 24 fwd complex; r 1324 24 rvs complex; r 1324 25 fwd complex; r 1324 25 rvs complex; r 1324 2 fwd complex; r 1324 2 rvs complex; r 1324 3 fwd complex; r 1324 3 rvs complex; r 1324 4 fwd complex; r 1324 4 rvs complex; r 1324 5 fwd complex; r 1324 5 rvs complex; r 1324 6 fwd complex; r 1324 6 rvs complex; r 1324 7 fwd complex; r 1324 7 rvs complex; r 1324 8 fwd complex; r 1324 8 rvs complex; r 1324 9 fwd complex; r 1324 9 rvs complex; r 1325 complex; r 1326 10 fwd complex; r 1326 10 rvs complex; r 1326 11 fwd complex; r 1326 11 rvs complex; r 1326 12 fwd complex; r 1326 12 rvs complex; r 1326 13 fwd complex; r 1326 13 rvs complex; r 1326 14 fwd complex; r 1326 14 rvs complex; r 1326 15 fwd complex; r 1326 15 rvs complex; r 1326 1 fwd complex; r 1326 1 rvs complex; r 1326 2 fwd complex; r 1326 2 rvs complex; r 1326 3 fwd complex; r 1326 3 rvs complex; r 1326 4 fwd complex; r 1326 4 rvs complex; r 1326 5 fwd complex; r 1326 5 rvs complex; r 1326 6 fwd complex; r 1326 6 rvs complex; r 1326 7 fwd complex; r 1326 7 rvs complex; r 1326 8 fwd complex; r 1326 8 rvs complex; r 1326 9 fwd complex; r 1326 9 rvs complex; r 1327 1 complex; r 1327 10 complex; r 1327 11 complex.

Boundary reactions, cytoplasm, leaves the system: r 1327 12 complex; r 1327 13 complex; r 1327 14 complex; r 1327 15 complex; r 1327 16 complex; r 1327 17 complex; r 1327 18 complex; r 1327 19 complex; r 1327 2 complex; r 1327 20 complex; r 1327 21 complex; r 1327 22 complex; r 1327 23 complex; r 1327 24 complex; r 1327 25 complex; r 1327 26 complex; r 1327 27 complex; r 1327 28 complex; r 1327 29 complex; r 1327 3 complex; r 1327 4 complex; r 1327 5 complex; r 1327 6 complex; r 1327 7 complex; r 1327 8 complex; r 1327 9 complex; r 1328 complex; r 1329 1 complex; r 1329 2 complex; r 1329 3 complex; r 1329 4 complex; r 1329 5 complex; r 1329 6 complex; r 1330 1 complex; r 1330 10 complex; r 1330 11 complex; r 1330 12 complex; r 1330 13 complex; r 1330 14 complex; r 1330 15 complex; r 1330 16 complex; r 1330 17 complex; r 1330 18 complex; r 1330 19 complex; r 1330 2 complex; r 1330 20 complex; r 1330 21 complex; r 1330 22 complex; r 1330 23 complex; r 1330 24 complex; r 1330 25 complex; r 1330 26 complex; r 1330 27 complex; r 1330 28 complex; r 1330 29 complex; r 1330 3 complex; r 1330 4 complex; r 1330 5 complex; r 1330 6 complex; r 1330 7 complex; r 1330 8 complex; r 1330 9 complex; r 1331 10 fwd complex; r 1331 10 rvs complex; r 1331 11 fwd complex; r 1331 11 rvs complex; r 1331 12 fwd complex; r 1331 12 rvs complex; r 1331 13 fwd complex; r 1331 13 rvs complex; r 1331 14 fwd complex; r 1331 14 rvs complex; r 1331 15 fwd complex; r 1331 15 rvs complex; r 1331 16 fwd complex; r 1331 16 rvs complex; r 1331 17 fwd complex; r 1331 17 rvs complex; r 1331 18 fwd complex; r 1331 18 rvs complex; r 1331 19 fwd complex; r 1331 19 rvs complex; r 1331 1 fwd complex; r 1331 1 rvs complex; r 1331 20 fwd complex; r 1331 20 rvs complex; r 1331 21 fwd complex; r 1331 21 rvs complex; r 1331 22 fwd complex; r 1331 22 rvs complex; r 1331 23 fwd complex; r 1331 23 rvs complex; r 1331 24 fwd complex; r 1331 24 rvs complex; r 1331 25 fwd complex; r 1331 25 rvs complex; r 1331 2 fwd complex; r 1331 2 rvs complex; r 1331 3 fwd complex; r 1331 3 rvs complex; r 1331 4 fwd complex; r 1331 4 rvs complex; r 1331 5 fwd complex; r 1331 5 rvs complex; r 1331 6 fwd complex; r 1331 6 rvs complex; r 1331 7 fwd complex; r 1331 7 rvs complex; r 1331 8 fwd complex; r 1331 8 rvs complex; r 1331 9 fwd complex; r 1331 9 rvs complex; r 1332 1 complex; r 1332 10 complex; r 1332 11 complex; r 1332 12 complex; r 1332 13 complex; r 1332 14 complex; r 1332 15 complex; r 1332 16 complex; r 1332 17 complex; r 1332 18 complex; r 1332 19 complex; r 1332 2 complex; r 1332 20 complex; r 1332 21 complex; r 1332 22 complex; r 1332 23 complex; r 1332 24 complex; r 1332 3 complex; r 1332 4 complex; r 1332 5 complex; r 1332 6 complex; r 1332 7 complex; r 1332 8 complex; r 1332 9 complex; r 1333 1 complex; r 1333 2 complex; r 1334 10 fwd complex; r 1334 10 rvs complex; r 1334 11 fwd complex; r 1334 11 rvs complex; r 1334 12 fwd complex; r 1334 12 rvs complex; r 1334 13 fwd complex; r 1334 13 rvs complex; r 1334 14 fwd complex; r 1334 14 rvs complex; r 1334 15 fwd complex; r 1334 15 rvs complex.

Boundary reactions, cytoplasm, leaves the system: r 1334 16 fwd complex; r 1334 16 rvs complex; r 1334 17 fwd complex; r 1334 17 rvs complex; r 1334 18 fwd complex; r 1334 18 rvs complex; r 1334 19 fwd complex; r 1334 19 rvs complex; r 1334 1 fwd complex; r 1334 1 rvs complex; r 1334 20 fwd complex; r 1334 20 rvs complex; r 1334 21 fwd complex; r 1334 21 rvs complex; r 1334 22 fwd complex; r 1334 22 rvs complex; r 1334 23 fwd complex; r 1334 23 rvs complex; r 1334 24 fwd complex; r 1334 24 rvs complex; r 1334 25 fwd complex; r 1334 25 rvs complex; r 1334 2 fwd complex; r 1334 2 rvs complex; r 1334 3 fwd complex; r 1334 3 rvs complex; r 1334 4 fwd complex; r 1334 4 rvs complex; r 1334 5 fwd complex; r 1334 5 rvs complex; r 1334 6 fwd complex; r 1334 6 rvs complex; r 1334 7 fwd complex; r 1334 7 rvs complex; r 1334 8 fwd complex; r 1334 8 rvs complex; r 1334 9 fwd complex; r 1334 9 rvs complex; r 1335 10 fwd complex; r 1335 10 rvs complex; r 1335 11 fwd complex; r 1335 11 rvs complex; r 1335 12 fwd complex; r 1335 12 rvs complex; r 1335 13 fwd complex; r 1335 13 rvs complex; r 1335 14 fwd complex; r 1335 14 rvs complex; r 1335 15 fwd complex; r 1335 15 rvs complex; r 1335 16 fwd complex; r 1335 16 rvs complex; r 1335 17 fwd complex; r 1335 17 rvs complex; r 1335 18 fwd complex; r 1335 18 rvs complex; r 1335 19 fwd complex; r 1335 19 rvs complex; r 1335 1 fwd complex; r 1335 1 rvs complex; r 1335 20 fwd complex; r 1335 20 rvs complex; r 1335 21 fwd complex; r 1335 21 rvs complex; r 1335 22 fwd complex; r 1335 22 rvs complex; r 1335 23 fwd complex; r 1335 23 rvs complex; r 1335 24 fwd complex; r 1335 24 rvs complex; r 1335 25 fwd complex; r 1335 25 rvs complex; r 1335 2 fwd complex; r 1335 2 rvs complex; r 1335 3 fwd complex; r 1335 3 rvs complex; r 1335 4 fwd complex; r 1335 4 rvs complex; r 1335 5 fwd complex; r 1335 5 rvs complex; r 1335 6 fwd complex; r 1335 6 rvs complex; r 1335 7 fwd complex; r 1335 7 rvs complex; r 1335 8 fwd complex; r 1335 8 rvs complex; r 1335 9 fwd complex; r 1335 9 rvs complex; r 1336 10 fwd complex; r 1336 10 rvs complex; r 1336 11 fwd complex; r 1336 11 rvs complex; r 1336 12 fwd complex; r 1336 12 rvs complex; r 1336 13 fwd complex; r 1336 13 rvs complex; r 1336 14 fwd complex; r 1336 14 rvs complex; r 1336 15 fwd complex; r 1336 15 rvs complex; r 1336 16 fwd complex; r 1336 16 rvs complex; r 1336 17 fwd complex; r 1336 17 rvs complex; r 1336 18 fwd complex; r 1336 18 rvs complex; r 1336 19 fwd complex; r 1336 19 rvs complex; r 1336 1 fwd complex; r 1336 1 rvs complex; r 1336 20 fwd complex; r 1336 20 rvs complex; r 1336 21 fwd complex; r 1336 21 rvs complex; r 1336 22 fwd complex; r 1336 22 rvs complex; r 1336 23 fwd complex; r 1336 23 rvs complex; r 1336 24 fwd complex; r 1336 24 rvs complex; r 1336 25 fwd complex; r 1336 25 rvs complex; r 1336 2 fwd complex; r 1336 2 rvs complex; r 1336 3 fwd complex; r 1336 3 rvs complex; r 1336 4 fwd complex; r 1336 4 rvs complex; r 1336 5 fwd complex; r 1336 5 rvs complex; r 1336 6 fwd complex; r 1336 6 rvs complex; r 1336 7 fwd complex; r 1336 7 rvs complex; r 1336 8 fwd complex; r 1336 8 rvs complex; r 1336 9 fwd complex; r 1336 9 rvs complex; r 1337 10 fwd complex; r 1337 10 rvs complex; r 1337 11 fwd complex; r 1337 11 rvs complex; r 1337 12 fwd complex; r 1337 12 rvs complex; r 1337 13 fwd complex; r 1337 13 rvs complex; r 1337 14 fwd complex; r 1337 14 rvs complex; r 1337 15 fwd complex; r 1337 15 rvs complex.

Boundary reactions, cytoplasm, leaves the system: r 1337 16 fwd complex; r 1337 16 rvs complex; r 1337 17 fwd complex; r 1337 17 rvs complex; r 1337 18 fwd complex; r 1337 18 rvs complex; r 1337 19 fwd complex; r 1337 19 rvs complex; r 1337 1 fwd complex; r 1337 1 rvs complex; r 1337 20 fwd complex; r 1337 20 rvs complex; r 1337 21 fwd complex; r 1337 21 rvs complex; r 1337 22 fwd complex; r 1337 22 rvs complex; r 1337 23 fwd complex; r 1337 23 rvs complex; r 1337 24 fwd complex; r 1337 24 rvs complex; r 1337 25 fwd complex; r 1337 25 rvs complex; r 1337 2 fwd complex; r 1337 2 rvs complex; r 1337 3 fwd complex; r 1337 3 rvs complex; r 1337 4 fwd complex; r 1337 4 rvs complex; r 1337 5 fwd complex; r 1337 5 rvs complex; r 1337 6 fwd complex; r 1337 6 rvs complex; r 1337 7 fwd complex; r 1337 7 rvs complex; r 1337 8 fwd complex; r 1337 8 rvs complex; r 1337 9 fwd complex; r 1337 9 rvs complex; r 1338 10 fwd complex; r 1338 10 rvs complex; r 1338 11 fwd complex; r 1338 11 rvs complex; r 1338 12 fwd complex; r 1338 12 rvs complex; r 1338 13 fwd complex; r 1338 13 rvs complex; r 1338 14 fwd complex; r 1338 14 rvs complex; r 1338 15 fwd complex; r 1338 15 rvs complex; r 1338 16 fwd complex; r 1338 16 rvs complex; r 1338 17 fwd complex; r 1338 17 rvs complex; r 1338 18 fwd complex; r 1338 18 rvs complex; r 1338 19 fwd complex; r 1338 19 rvs complex; r 1338 1 fwd complex; r 1338 1 rvs complex; r 1338 20 fwd complex; r 1338 20 rvs complex; r 1338 21 fwd complex; r 1338 21 rvs complex; r 1338 22 fwd complex; r 1338 22 rvs complex; r 1338 23 fwd complex; r 1338 23 rvs complex; r 1338 24 fwd complex; r 1338 24 rvs complex; r 1338 25 fwd complex; r 1338 25 rvs complex; r 1338 2 fwd complex; r 1338 2 rvs complex; r 1338 3 fwd complex; r 1338 3 rvs complex; r 1338 4 fwd complex; r 1338 4 rvs complex; r 1338 5 fwd complex; r 1338 5 rvs complex; r 1338 6 fwd complex; r 1338 6 rvs complex; r 1338 7 fwd complex; r 1338 7 rvs complex; r 1338 8 fwd complex; r 1338 8 rvs complex; r 1338 9 fwd complex; r 1338 9 rvs complex; r 1339 10 fwd complex; r 1339 10 rvs complex; r 1339 11 fwd complex; r 1339 11 rvs complex; r 1339 12 fwd complex; r 1339 12 rvs complex; r 1339 13 fwd complex; r 1339 13 rvs complex; r 1339 14 fwd complex; r 1339 14 rvs complex; r 1339 15 fwd complex; r 1339 15 rvs complex; r 1339 16 fwd complex; r 1339 16 rvs complex; r 1339 17 fwd complex; r 1339 17 rvs complex; r 1339 18 fwd complex; r 1339 18 rvs complex; r 1339 19 fwd complex; r 1339 19 rvs complex; r 1339 1 fwd complex; r 1339 1 rvs complex; r 1339 20 fwd complex; r 1339 20 rvs complex; r 1339 21 fwd complex; r 1339 21 rvs complex; r 1339 22 fwd complex; r 1339 22 rvs complex; r 1339 23 fwd complex; r 1339 23 rvs complex; r 1339 24 fwd complex; r 1339 24 rvs complex; r 1339 25 fwd complex; r 1339 25 rvs complex; r 1339 2 fwd complex; r 1339 2 rvs complex; r 1339 3 fwd complex; r 1339 3 rvs complex; r 1339 4 fwd complex; r 1339 4 rvs complex; r 1339 5 fwd complex; r 1339 5 rvs complex; r 1339 6 fwd complex; r 1339 6 rvs complex; r 1339 7 fwd complex; r 1339 7 rvs complex; r 1339 8 fwd complex; r 1339 8 rvs complex; r 1339 9 fwd complex; r 1339 9 rvs complex; r 1340 1 complex; r 1340 10 complex; r 1340 11 complex; r 1340 12 complex; r 1340 13 complex; r 1340 14 complex; r 1340 15 complex; r 1340 16 complex; r 1340 2 complex; r 1340 3 complex; r 1340 4 complex; r 1340 5 complex.

Boundary reactions, cytoplasm, leaves the system: r 1340 6 complex; r 1340 7 complex; r 1340 8 complex; r 1340 9 complex; r 1341 1 fwd complex; r 1341 1 rvs complex; r 1341 2 fwd complex; r 1341 2 rvs complex; r 1342 1 complex; r 1342 10 complex; r 1342 11 complex; r 1342 12 complex; r 1342 13 complex; r 1342 14 complex; r 1342 15 complex; r 1342 16 complex; r 1342 17 complex; r 1342 18 complex; r 1342 19 complex; r 1342 2 complex; r 1342 20 complex; r 1342 21 complex; r 1342 22 complex; r 1342 23 complex; r 1342 24 complex; r 1342 25 complex; r 1342 26 complex; r 1342 27 complex; r 1342 28 complex; r 1342 29 complex; r 1342 3 complex; r 1342 4 complex; r 1342 5 complex; r 1342 6 complex; r 1342 7 complex; r 1342 8 complex; r 1342 9 complex; r 1343 10 fwd complex; r 1343 10 rvs complex; r 1343 11 fwd complex; r 1343 11 rvs complex; r 1343 12 fwd complex; r 1343 12 rvs complex; r 1343 13 fwd complex; r 1343 13 rvs complex; r 1343 14 fwd complex; r 1343 14 rvs complex; r 1343 15 fwd complex; r 1343 15 rvs complex; r 1343 16 fwd complex; r 1343 16 rvs complex; r 1343 17 fwd complex; r 1343 17 rvs complex; r 1343 18 fwd complex; r 1343 18 rvs complex; r 1343 19 fwd complex; r 1343 19 rvs complex; r 1343 1 fwd complex; r 1343 1 rvs complex; r 1343 20 fwd complex; r 1343 20 rvs complex; r 1343 21 fwd complex; r 1343 21 rvs complex; r 1343 22 fwd complex; r 1343 22 rvs complex; r 1343 23 fwd complex; r 1343 23 rvs complex; r 1343 24 fwd complex; r 1343 24 rvs complex; r 1343 25 fwd complex; r 1343 25 rvs complex; r 1343 2 fwd complex; r 1343 2 rvs complex; r 1343 3 fwd complex; r 1343 3 rvs complex; r 1343 4 fwd complex; r 1343 4 rvs complex; r 1343 5 fwd complex; r 1343 5 rvs complex; r 1343 6 fwd complex; r 1343 6 rvs complex; r 1343 7 fwd complex; r 1343 7 rvs complex; r 1343 8 fwd complex; r 1343 8 rvs complex; r 1343 9 fwd complex; r 1343 9 rvs complex; r 1344 10 fwd complex; r 1344 10 rvs complex; r 1344 11 fwd complex; r 1344 11 rvs complex; r 1344 12 fwd complex; r 1344 12 rvs complex; r 1344 13 fwd complex; r 1344 13 rvs complex; r 1344 14 fwd complex; r 1344 14 rvs complex; r 1344 15 fwd complex; r 1344 15 rvs complex; r 1344 16 fwd complex; r 1344 16 rvs complex; r 1344 17 fwd complex; r 1344 17 rvs complex; r 1344 18 fwd complex; r 1344 18 rvs complex; r 1344 19 fwd complex; r 1344 19 rvs complex; r 1344 1 fwd complex; r 1344 1 rvs complex; r 1344 20 fwd complex; r 1344 20 rvs complex; r 1344 21 fwd complex; r 1344 21 rvs complex; r 1344 22 fwd complex; r 1344 22 rvs complex; r 1344 23 fwd complex; r 1344 23 rvs complex; r 1344 24 fwd complex; r 1344 24 rvs complex; r 1344 25 fwd complex; r 1344 25 rvs complex; r 1344 2 fwd complex; r 1344 2 rvs complex; r 1344 3 fwd complex; r 1344 3 rvs complex; r 1344 4 fwd complex; r 1344 4 rvs complex; r 1344 5 fwd complex; r 1344 5 rvs complex; r 1344 6 fwd complex; r 1344 6 rvs complex; r 1344 7 fwd complex; r 1344 7 rvs complex; r 1344 8 fwd complex; r 1344 8 rvs complex; r 1344 9 fwd complex; r 1344 9 rvs complex; r 1345 1 complex; r 1345 10 complex; r 1345 11 complex; r 1345 12 complex; r 1345 13 complex; r 1345 14 complex; r 1345 15 complex; r 1345 16 complex; r 1345 17 complex; r 1345 18 complex; r 1345 19 complex; r 1345 2 complex; r 1345 20 complex.

Boundary reactions, cytoplasm, leaves the system: r 1345 21 complex; r 1345 22 complex; r 1345 23 complex; r 1345 3 complex; r 1345 4 complex; r 1345 5 complex; r 1345 6 complex; r 1345 7 complex; r 1345 8 complex; r 1345 9 complex; r 1346 1 fwd complex; r 1346 1 rvs complex; r 1346 2 fwd complex; r 1346 2 rvs complex; r 1346 3 fwd complex; r 1346 3 rvs complex; r 1346 4 fwd complex; r 1346 4 rvs complex; r 1346 5 fwd complex; r 1346 5 rvs complex; r 1346 6 fwd complex; r 1346 6 rvs complex; r 1346 7 fwd complex; r 1346 7 rvs complex; r 1347 1 fwd complex; r 1347 1 rvs complex; r 1347 2 fwd complex; r 1347 2 rvs complex; r 1348 1 complex; r 1348 2 complex; r 1349 complex; r 1350 10 fwd complex; r 1350 10 rvs complex; r 1350 11 fwd complex; r 1350 11 rvs complex; r 1350 12 fwd complex; r 1350 12 rvs complex; r 1350 13 fwd complex; r 1350 13 rvs complex; r 1350 14 fwd complex; r 1350 14 rvs complex; r 1350 15 fwd complex; r 1350 15 rvs complex; r 1350 16 fwd complex; r 1350 16 rvs complex; r 1350 17 fwd complex; r 1350 17 rvs complex; r 1350 18 fwd complex; r 1350 18 rvs complex; r 1350 19 fwd complex; r 1350 19 rvs complex; r 1350 1 fwd complex; r 1350 1 rvs complex; r 1350 20 fwd complex; r 1350 20 rvs complex; r 1350 21 fwd complex; r 1350 21 rvs complex; r 1350 22 fwd complex; r 1350 22 rvs complex; r 1350 23 fwd complex; r 1350 23 rvs complex; r 1350 24 fwd complex; r 1350 24 rvs complex; r 1350 25 fwd complex; r 1350 25 rvs complex; r 1350 2 fwd complex; r 1350 2 rvs complex; r 1350 3 fwd complex; r 1350 3 rvs complex; r 1350 4 fwd complex; r 1350 4 rvs complex; r 1350 5 fwd complex; r 1350 5 rvs complex; r 1350 6 fwd complex; r 1350 6 rvs complex; r 1350 7 fwd complex; r 1350 7 rvs complex; r 1350 8 fwd complex; r 1350 8 rvs complex; r 1350 9 fwd complex; r 1350 9 rvs complex; r 1351 1 complex; r 1351 2 complex; r 1351 3 complex; r 1351 4 complex; r 1351 5 complex; r 1351 6 complex; r 1352 1 fwd complex; r 1352 1 rvs complex; r 1352 2 fwd complex; r 1352 2 rvs complex; r 1353 1 complex; r 1353 2 complex; r 1353 3 complex; r 1353 4 complex; r 1354 1 complex; r 1354 10 complex; r 1354 11 complex; r 1354 12 complex; r 1354 13 complex; r 1354 14 complex; r 1354 15 complex; r 1354 16 complex; r 1354 17 complex; r 1354 18 complex; r 1354 19 complex; r 1354 2 complex; r 1354 20 complex; r 1354 21 complex; r 1354 22 complex; r 1354 23 complex; r 1354 24 complex; r 1354 25 complex; r 1354 26 complex; r 1354 27 complex; r 1354 28 complex; r 1354 29 complex; r 1354 3 complex; r 1354 30 complex; r 1354 31 complex; r 1354 4 complex; r 1354 5 complex; r 1354 6 complex; r 1354 7 complex; r 1354 8 complex; r 1354 9 complex; r 1355 10 fwd complex; r 1355 10 rvs complex; r 1355 11 fwd complex; r 1355 11 rvs complex; r 1355 12 fwd complex; r 1355 12 rvs complex; r 1355 13 fwd complex; r 1355 13 rvs complex; r 1355 14 fwd complex; r 1355 14 rvs complex; r 1355 15 fwd complex; r 1355 15 rvs complex; r 1355 16 fwd complex; r 1355 16 rvs complex; r 1355 17 fwd complex; r 1355 17 rvs complex; r 1355 18 fwd complex; r 1355 18 rvs complex; r 1355 19 fwd complex; r 1355 19 rvs complex; r 1355 1 fwd complex; r 1355 1 rvs complex; r 1355 20 fwd complex; r 1355 20 rvs complex.

Boundary reactions, cytoplasm, leaves the system: r 1355 21 fwd complex; r 1355 21 rvs complex; r 1355 22 fwd complex; r 1355 22 rvs complex; r 1355 23 fwd complex; r 1355 23 rvs complex; r 1355 24 fwd complex; r 1355 24 rvs complex; r 1355 25 fwd complex; r 1355 25 rvs complex; r 1355 2 fwd complex; r 1355 2 rvs complex; r 1355 3 fwd complex; r 1355 3 rvs complex; r 1355 4 fwd complex; r 1355 4 rvs complex; r 1355 5 fwd complex; r 1355 5 rvs complex; r 1355 6 fwd complex; r 1355 6 rvs complex; r 1355 7 fwd complex; r 1355 7 rvs complex; r 1355 8 fwd complex; r 1355 8 rvs complex; r 1355 9 fwd complex; r 1355 9 rvs complex; r 1356 1 complex; r 1356 10 complex; r 1356 11 complex; r 1356 12 complex; r 1356 13 complex; r 1356 14 complex; r 1356 15 complex; r 1356 16 complex; r 1356 17 complex; r 1356 18 complex; r 1356 19 complex; r 1356 2 complex; r 1356 20 complex; r 1356 21 complex; r 1356 22 complex; r 1356 23 complex; r 1356 24 complex; r 1356 25 complex; r 1356 26 complex; r 1356 27 complex; r 1356 28 complex; r 1356 3 complex; r 1356 4 complex; r 1356 5 complex; r 1356 6 complex; r 1356 7 complex; r 1356 8 complex; r 1356 9 complex; r 1357 1 complex; r 1357 10 complex; r 1357 11 complex; r 1357 12 complex; r 1357 13 complex; r 1357 14 complex; r 1357 15 complex; r 1357 16 complex; r 1357 17 complex; r 1357 18 complex; r 1357 19 complex; r 1357 2 complex; r 1357 20 complex; r 1357 21 complex; r 1357 22 complex; r 1357 23 complex; r 1357 24 complex; r 1357 25 complex; r 1357 26 complex; r 1357 27 complex; r 1357 28 complex; r 1357 29 complex; r 1357 3 complex; r 1357 30 complex; r 1357 31 complex; r 1357 32 complex; r 1357 4 complex; r 1357 5 complex; r 1357 6 complex; r 1357 7 complex; r 1357 8 complex; r 1357 9 complex; r 1358 1 complex; r 1358 2 complex; r 1358 3 complex; r 1359 1 complex; r 1359 10 complex; r 1359 11 complex; r 1359 12 complex; r 1359 13 complex; r 1359 14 complex; r 1359 15 complex; r 1359 2 complex; r 1359 3 complex; r 1359 4 complex; r 1359 5 complex; r 1359 6 complex; r 1359 7 complex; r 1359 8 complex; r 1359 9 complex; r 1360 10 fwd complex; r 1360 10 rvs complex; r 1360 11 fwd complex; r 1360 11 rvs complex; r 1360 12 fwd complex; r 1360 12 rvs complex; r 1360 13 fwd complex; r 1360 13 rvs complex; r 1360 1 fwd complex; r 1360 1 rvs complex; r 1360 2 fwd complex; r 1360 2 rvs complex; r 1360 3 fwd complex; r 1360 3 rvs complex; r 1360 4 fwd complex; r 1360 4 rvs complex; r 1360 5 fwd complex; r 1360 5 rvs complex; r 1360 6 fwd complex; r 1360 6 rvs complex; r 1360 7 fwd complex; r 1360 7 rvs complex; r 1360 8 fwd complex; r 1360 8 rvs complex; r 1360 9 fwd complex; r 1360 9 rvs complex; r 1361 1 complex; r 1361 10 complex; r 1361 11 complex; r 1361 12 complex; r 1361 13 complex; r 1361 14 complex; r 1361 15 complex; r 1361 16 complex; r 1361 17 complex; r 1361 18 complex; r 1361 19 complex; r 1361 2 complex; r 1361 20 complex; r 1361 21 complex; r 1361 22 complex; r 1361 23 complex; r 1361 24 complex; r 1361 25 complex; r 1361 26 complex; r 1361 27 complex.

Boundary reactions, cytoplasm, leaves the system: r 1361 28 complex; r 1361 29 complex; r 1361 3 complex; r 1361 30 complex; r 1361 31 complex; r 1361 4 complex; r 1361 5 complex; r 1361 6 complex; r 1361 7 complex; r 1361 8 complex; r 1361 9 complex; r 1362 1 complex; r 1362 10 complex; r 1362 11 complex; r 1362 12 complex; r 1362 13 complex; r 1362 14 complex; r 1362 15 complex; r 1362 16 complex; r 1362 17 complex; r 1362 18 complex; r 1362 2 complex; r 1362 3 complex; r 1362 4 complex; r 1362 5 complex; r 1362 6 complex; r 1362 7 complex; r 1362 8 complex; r 1362 9 complex; r 1363 1 complex; r 1363 10 complex; r 1363 11 complex; r 1363 12 complex; r 1363 13 complex; r 1363 14 complex; r 1363 15 complex; r 1363 16 complex; r 1363 17 complex; r 1363 18 complex; r 1363 19 complex; r 1363 2 complex; r 1363 20 complex; r 1363 21 complex; r 1363 22 complex; r 1363 23 complex; r 1363 24 complex; r 1363 25 complex; r 1363 26 complex; r 1363 27 complex; r 1363 28 complex; r 1363 29 complex; r 1363 3 complex; r 1363 30 complex; r 1363 31 complex; r 1363 32 complex; r 1363 4 complex; r 1363 5 complex; r 1363 6 complex; r 1363 7 complex; r 1363 8 complex; r 1363 9 complex; r 1364 1 complex; r 1364 10 complex; r 1364 11 complex; r 1364 12 complex; r 1364 13 complex; r 1364 14 complex; r 1364 15 complex; r 1364 16 complex; r 1364 17 complex; r 1364 18 complex; r 1364 19 complex; r 1364 2 complex; r 1364 20 complex; r 1364 21 complex; r 1364 22 complex; r 1364 23 complex; r 1364 24 complex; r 1364 25 complex; r 1364 26 complex; r 1364 27 complex; r 1364 28 complex; r 1364 29 complex; r 1364 3 complex; r 1364 30 complex; r 1364 4 complex; r 1364 5 complex; r 1364 6 complex; r 1364 7 complex; r 1364 8 complex; r 1364 9 complex; r 1365 1 complex; r 1365 10 complex; r 1365 11 complex; r 1365 12 complex; r 1365 13 complex; r 1365 14 complex; r 1365 15 complex; r 1365 16 complex; r 1365 17 complex; r 1365 18 complex; r 1365 19 complex; r 1365 2 complex; r 1365 20 complex; r 1365 21 complex; r 1365 22 complex; r 1365 23 complex; r 1365 24 complex; r 1365 25 complex; r 1365 26 complex; r 1365 27 complex; r 1365 28 complex; r 1365 29 complex; r 1365 3 complex; r 1365 30 complex; r 1365 31 complex; r 1365 32 complex; r 1365 33 complex; r 1365 4 complex; r 1365 5 complex; r 1365 6 complex; r 1365 7 complex; r 1365 8 complex; r 1365 9 complex; r 1366 1 complex; r 1366 2 complex; r 1367 1 complex; r 1367 10 complex; r 1367 11 complex; r 1367 12 complex; r 1367 13 complex; r 1367 14 complex; r 1367 15 complex; r 1367 16 complex; r 1367 17 complex; r 1367 18 complex; r 1367 19 complex; r 1367 2 complex; r 1367 20 complex; r 1367 21 complex; r 1367 22 complex; r 1367 23 complex; r 1367 24 complex; r 1367 25 complex; r 1367 26 complex; r 1367 27 complex; r 1367 28 complex; r 1367 29 complex; r 1367 3 complex; r 1367 30 complex.

Boundary reactions, cytoplasm, leaves the system: r 1367 31 complex; r 1367 32 complex; r 1367 4 complex; r 1367 5 complex; r 1367 6 complex; r 1367 7 complex; r 1367 8 complex; r 1367 9 complex; r 1368 1 complex; r 1368 10 complex; r 1368 11 complex; r 1368 12 complex; r 1368 13 complex; r 1368 14 complex; r 1368 15 complex; r 1368 16 complex; r 1368 17 complex; r 1368 18 complex; r 1368 19 complex; r 1368 2 complex; r 1368 20 complex; r 1368 21 complex; r 1368 22 complex; r 1368 23 complex; r 1368 24 complex; r 1368 25 complex; r 1368 26 complex; r 1368 27 complex; r 1368 28 complex; r 1368 29 complex; r 1368 3 complex; r 1368 30 complex; r 1368 4 complex; r 1368 5 complex; r 1368 6 complex; r 1368 7 complex; r 1368 8 complex; r 1368 9 complex; r 1369 1 complex; r 1369 10 complex; r 1369 11 complex; r 1369 12 complex; r 1369 13 complex; r 1369 14 complex; r 1369 15 complex; r 1369 16 complex; r 1369 17 complex; r 1369 18 complex; r 1369 19 complex; r 1369 2 complex; r 1369 20 complex; r 1369 21 complex; r 1369 22 complex; r 1369 23 complex; r 1369 24 complex; r 1369 25 complex; r 1369 26 complex; r 1369 27 complex; r 1369 28 complex; r 1369 29 complex; r 1369 3 complex; r 1369 30 complex; r 1369 31 complex; r 1369 4 complex; r 1369 5 complex; r 1369 6 complex; r 1369 7 complex; r 1369 8 complex; r 1369 9 complex; r 1370 1 complex; r 1370 10 complex; r 1370 11 complex; r 1370 12 complex; r 1370 13 complex; r 1370 14 complex; r 1370 15 complex; r 1370 16 complex; r 1370 2 complex; r 1370 3 complex; r 1370 4 complex; r 1370 5 complex; r 1370 6 complex; r 1370 7 complex; r 1370 8 complex; r 1370 9 complex; r 1371 1 complex; r 1371 10 complex; r 1371 11 complex; r 1371 12 complex; r 1371 13 complex; r 1371 14 complex; r 1371 15 complex; r 1371 16 complex; r 1371 17 complex; r 1371 18 complex; r 1371 19 complex; r 1371 2 complex; r 1371 20 complex; r 1371 21 complex; r 1371 22 complex; r 1371 23 complex; r 1371 24 complex; r 1371 25 complex; r 1371 26 complex; r 1371 27 complex; r 1371 28 complex; r 1371 29 complex; r 1371 3 complex; r 1371 30 complex; r 1371 31 complex; r 1371 4 complex; r 1371 5 complex; r 1371 6 complex; r 1371 7 complex; r 1371 8 complex; r 1371 9 complex; r 1372 1 fwd complex; r 1372 1 rvs complex; r 1372 2 fwd complex; r 1372 2 rvs complex; r 1373 1 complex; r 1373 10 complex; r 1373 11 complex; r 1373 12 complex; r 1373 13 complex; r 1373 14 complex; r 1373 15 complex; r 1373 16 complex; r 1373 17 complex; r 1373 18 complex; r 1373 19 complex; r 1373 2 complex; r 1373 20 complex; r 1373 21 complex; r 1373 22 complex; r 1373 23 complex; r 1373 24 complex; r 1373 25 complex; r 1373 26 complex; r 1373 27 complex; r 1373 28 complex; r 1373 29 complex; r 1373 3 complex; r 1373 30 complex; r 1373 31 complex; r 1373 4 complex; r 1373 5 complex; r 1373 6 complex; r 1373 7 complex; r 1373 8 complex.

Boundary reactions, cytoplasm, leaves the system: r 1373 9 complex; r 1374 1 complex; r 1374 10 complex; r 1374 11 complex; r 1374 12 complex; r 1374 13 complex; r 1374 14 complex; r 1374 15 complex; r 1374 16 complex; r 1374 17 complex; r 1374 18 complex; r 1374 19 complex; r 1374 2 complex; r 1374 20 complex; r 1374 21 complex; r 1374 22 complex; r 1374 23 complex; r 1374 24 complex; r 1374 25 complex; r 1374 26 complex; r 1374 27 complex; r 1374 28 complex; r 1374 29 complex; r 1374 3 complex; r 1374 4 complex; r 1374 5 complex; r 1374 6 complex; r 1374 7 complex; r 1374 8 complex; r 1374 9 complex; r 1375 1 complex; r 1375 10 complex; r 1375 11 complex; r 1375 12 complex; r 1375 13 complex; r 1375 14 complex; r 1375 15 complex; r 1375 16 complex; r 1375 17 complex; r 1375 18 complex; r 1375 19 complex; r 1375 2 complex; r 1375 20 complex; r 1375 21 complex; r 1375 22 complex; r 1375 23 complex; r 1375 24 complex; r 1375 25 complex; r 1375 26 complex; r 1375 27 complex; r 1375 28 complex; r 1375 29 complex; r 1375 3 complex; r 1375 30 complex; r 1375 31 complex; r 1375 4 complex; r 1375 5 complex; r 1375 6 complex; r 1375 7 complex; r 1375 8 complex; r 1375 9 complex; r 1376 1 complex; r 1376 10 complex; r 1376 11 complex; r 1376 12 complex; r 1376 13 complex; r 1376 14 complex; r 1376 15 complex; r 1376 16 complex; r 1376 17 complex; r 1376 18 complex; r 1376 19 complex; r 1376 2 complex; r 1376 20 complex; r 1376 21 complex; r 1376 22 complex; r 1376 23 complex; r 1376 24 complex; r 1376 25 complex; r 1376 26 complex; r 1376 27 complex; r 1376 28 complex; r 1376 29 complex; r 1376 3 complex; r 1376 30 complex; r 1376 4 complex; r 1376 5 complex; r 1376 6 complex; r 1376 7 complex; r 1376 8 complex; r 1376 9 complex; r 1377 1 complex; r 1377 10 complex; r 1377 11 complex; r 1377 12 complex; r 1377 13 complex; r 1377 14 complex; r 1377 15 complex; r 1377 16 complex; r 1377 17 complex; r 1377 18 complex; r 1377 19 complex; r 1377 2 complex; r 1377 20 complex; r 1377 21 complex; r 1377 22 complex; r 1377 23 complex; r 1377 24 complex; r 1377 25 complex; r 1377 26 complex; r 1377 27 complex; r 1377 28 complex; r 1377 29 complex; r 1377 3 complex; r 1377 30 complex; r 1377 31 complex; r 1377 32 complex; r 1377 4 complex; r 1377 5 complex; r 1377 6 complex; r 1377 7 complex; r 1377 8 complex; r 1377 9 complex; r 1378 1 complex; r 1378 10 complex; r 1378 11 complex; r 1378 12 complex; r 1378 13 complex; r 1378 14 complex; r 1378 15 complex; r 1378 16 complex; r 1378 17 complex; r 1378 18 complex; r 1378 19 complex; r 1378 2 complex; r 1378 20 complex; r 1378 21 complex; r 1378 22 complex; r 1378 23 complex; r 1378 24 complex; r 1378 25 complex; r 1378 26 complex; r 1378 27 complex; r 1378 28 complex; r 1378 29 complex; r 1378 3 complex; r 1378 30 complex; r 1378 31 complex; r 1378 32 complex; r 1378 4 complex.